metaCycRxns (SysBioChalmers/RAVEN): anthocyanin biosynthesis (pelargonidin 3-O-glucoside)
Organism: an organism or community that the file does not name
3 reactions.

- 2-Oxoglutarate + cis-3,4-Leucopelargonidin + O2 → CO2 + (4S)-2,3-dehydroleucopelargonidin + 2 H+ + Succinate + H2O. leucocyanidin,2-oxoglutarate:oxygen oxidoreductase (EC 1.14.20.4), no gene assigned.
- (4S)-2,3-dehydroleucopelargonidin + H+ → Pelargonidin + H2O. RXN-18352, no gene assigned.
- UDP-glucose + Pelargonidin → Pelargonidin 3-glucoside + H+ + UDP. UDP-glucose:anthocyanidin 3-O-D-glucosyltransferase (EC 2.4.1.115), no gene assigned.